MetaCyc:stachyose degradation in Arabidopsis thaliana
Subsystem of Model Exported from COBRA Toolbox (emilpaulitz/PCM), a genome-scale metabolic model of Arabidopsis thaliana. It holds 4 reactions and 6 genes.

1. UDPG epimerase (UGE_h), EC 5.1.3.2
   UDP-Glucose <=> UDP-alpha-D-galactose  (chloroplast)

2. UDP-glucose:alpha-D-galactose-1-phosphate uridylyltransferase (R00955), EC 2.7.7.12
   UDP-Glucose + alpha-D-Galactose 1-phosphate <=> UDP-alpha-D-galactose + 2 H+, proton + Glucose 1-phosphate  (chloroplast)
   Note: Evidence and GPR from Uniprot or BRENDA

3. UTP:alpha-D-galactose-1-phosphate uridylyltransferase (R00502), EC 2.7.7.10, 2.7.7.64
   Uridine triphosphate + alpha-D-Galactose 1-phosphate <=> Diphosphate, Pyrophosphate + UDP-alpha-D-galactose + H+, proton  (chloroplast)
   Genes: Potri.002G077400 or Potri.005G183200 or Potri.019G034400 or Potri.006G233200
   Note: Evidence and GPR from Uniprot or BRENDA

4. ATP:alpha-D-galactose 1-phosphotransferase (R01092), EC 2.7.1.6
   Adenosine 5-triphosphate + H+, proton + alpha-D-Galactose <=> Adenosine 5-diphosphate + alpha-D-Galactose 1-phosphate  (chloroplast)
   Genes: Potri.008G102800 or Potri.010G148100
   Note: Evidence and GPR from Uniprot or BRENDA

Genes: Potri.008G102800, Potri.010G148100, Potri.002G077400, Potri.005G183200, Potri.019G034400, Potri.006G233200